output_orthofinder_from_sf301 (PaulineGHG/aucomana): UDP-N-acetylmuramoyl-pentapeptide biosynthesis III (meso-diaminopimelate containing)
Organism: an organism or community that the file does not name
4 reactions and 5 genes.

1. D-alanine-D-alanine ligase B
   2 D-alanine + ATP → H+ + D-alanyl-D-alanine + phosphate + ADP  (cytosol)
   Genes: (ECIAI1_0091) or (ECIAI1_0377)

2. UDP-N-glucosamine 1-carboxyvinyltransferase
   UDP-N-acetyl-α-D-glucosamine + phosphoenolpyruvate → UDP-N-acetyl-α-D-glucosamine-enolpyruvate + phosphate  (cytosol)
   Genes: ECIAI1_3337

3. UDP-N-acetylenolpyruvoylglucosamine reductase
   H+ + NADPH + UDP-N-acetyl-α-D-glucosamine-enolpyruvate → NADP+ + UDP-N-acetyl-α-D-muramate  (cytosol)
   Genes: ECIAI1_4189

4. L-alanine adding enzyme, UDP-N-acetyl-muramate:alanine ligase
   L-alanine + ATP + UDP-N-acetyl-α-D-muramate → H+ + UDP-N-acetyl-α-D-muramoyl-L-alanine + phosphate + ADP  (cytosol)
   Genes: ECIAI1_0090

Genes: ECIAI1_0091, ECIAI1_0377, ECIAI1_0090, ECIAI1_3337, ECIAI1_4189